Biosynthesis of secondary metabolites - Campylobacter jejuni subsp. jejuni 81116 (part 1 of 2)
KEGG pathway cju01110
Organism: Campylobacter jejuni subsp. jejuni 81116 (Prokaryotes > Bacteria > Campylobacterota > Campylobacter)
Derived from the reference map by orthology, which does not show that the pathway is active here.
Class: Pathway map

Valine/isoleucine biosynthesis, pyruvate => valine / 2-oxobutanoate => isoleucine (module M00019, complete in this genome)
(1) Pyruvate <=> (S)-2-Acetolactate. (S)-2-Acetolactate + CO2 <=> 2 Pyruvate (R00226, EC 2.2.1.6). Catalysed by acetolactate synthase I/II/III large subunit: ilvB (C8J_0536); acetolactate synthase I/III small subunit: ilvH (C8J_0537).
(2) (S)-2-Acetolactate <=> 3-Hydroxy-3-methyl-2-oxobutanoic acid (R05071, EC 1.1.1.86). Catalysed by ketol-acid reductoisomerase: ilvC (C8J_0591).
(3) 3-Hydroxy-3-methyl-2-oxobutanoic acid <=> (R)-2,3-Dihydroxy-3-methylbutanoate. (R)-2,3-Dihydroxy-3-methylbutanoate + NADP+ <=> 3-Hydroxy-3-methyl-2-oxobutanoic acid + NADPH + H+ (R04440, EC 1.1.1.86). Catalysed by ketol-acid reductoisomerase: ilvC.
- Alternative to steps 2-3: (S)-2-Acetolactate => (R)-2,3-Dihydroxy-3-methylbutanoate. (R)-2,3-Dihydroxy-3-methylbutanoate + NADP+ <=> (S)-2-Acetolactate + NADPH + H+ (R04439, EC 1.1.1.86). Catalysed by ketol-acid reductoisomerase: ilvC.
(4) (R)-2,3-Dihydroxy-3-methylbutanoate <=> 3-Methyl-2-oxobutanoic acid. (R)-2,3-Dihydroxy-3-methylbutanoate <=> 3-Methyl-2-oxobutanoic acid + H2O (R04441, EC 4.2.1.9). Catalysed by dihydroxy-acid dehydratase: ilvD (C8J_0012).
(5) 3-Methyl-2-oxobutanoic acid <=> L-Valine. L-Valine + 2-Oxoglutarate <=> 3-Methyl-2-oxobutanoic acid + L-Glutamate (R01214, EC 2.6.1.42). Catalysed by branched-chain amino acid aminotransferase: ilvE (C8J_0246).
(6) New starting compound: 2-Oxobutanoate <=> (S)-2-Aceto-2-hydroxybutanoate. Pyruvate + 2-Oxobutanoate <=> (S)-2-Aceto-2-hydroxybutanoate + CO2 (R08648, EC 2.2.1.6). Catalysed by acetolactate synthase I/II/III large subunit: ilvB; acetolactate synthase I/III small subunit: ilvH.
(7) (S)-2-Aceto-2-hydroxybutanoate <=> (R)-3-Hydroxy-3-methyl-2-oxopentanoate (R05069, EC 1.1.1.86). Catalysed by ketol-acid reductoisomerase: ilvC.
(8) (R)-3-Hydroxy-3-methyl-2-oxopentanoate <=> (R)-2,3-Dihydroxy-3-methylpentanoate. (R)-2,3-Dihydroxy-3-methylpentanoate + NADP+ <=> (R)-3-Hydroxy-3-methyl-2-oxopentanoate + NADPH + H+ (R05068, EC 1.1.1.86). Catalysed by ketol-acid reductoisomerase: ilvC.
(9) (R)-2,3-Dihydroxy-3-methylpentanoate <=> (S)-3-Methyl-2-oxopentanoic acid. (R)-2,3-Dihydroxy-3-methylpentanoate <=> (S)-3-Methyl-2-oxopentanoic acid + H2O (R05070, EC 4.2.1.9). Catalysed by dihydroxy-acid dehydratase: ilvD.
(10) (S)-3-Methyl-2-oxopentanoic acid <=> L-Isoleucine. L-Isoleucine + 2-Oxoglutarate <=> (S)-3-Methyl-2-oxopentanoic acid + L-Glutamate (R02199, EC 2.6.1.42). Catalysed by branched-chain amino acid aminotransferase: ilvE.

Histidine biosynthesis, PRPP => histidine (module M00026, complete in this genome)
(1) 5-Phospho-alpha-D-ribose 1-diphosphate <=> 1-(5-Phospho-D-ribosyl)-ATP. 1-(5-Phospho-D-ribosyl)-ATP + Diphosphate <=> ATP + 5-Phospho-alpha-D-ribose 1-diphosphate (R01071, EC 2.4.2.17). Catalysed by ATP phosphoribosyltransferase: hisG (C8J_1499).
(2) 1-(5-Phospho-D-ribosyl)-ATP <=> Phosphoribosyl-AMP. 1-(5-Phospho-D-ribosyl)-ATP + H2O <=> Phosphoribosyl-AMP + Diphosphate (R04035, EC 3.6.1.31). Catalysed by phosphoribosyl-AMP cyclohydrolase / phosphoribosyl-ATP pyrophosphohydrolase: hisI (C8J_1505).
(3) Phosphoribosyl-AMP <=> 5-(5-Phospho-D-ribosylaminoformimino)-1-(5-phosphoribosyl)-imidazole-4-carboxamide. Phosphoribosyl-AMP + H2O <=> 5-(5-Phospho-D-ribosylaminoformimino)-1-(5-phosphoribosyl)-imidazole-4-carboxamide (R04037, EC 3.5.4.19). Catalysed by phosphoribosyl-AMP cyclohydrolase / phosphoribosyl-ATP pyrophosphohydrolase: hisI.
(4) 5-(5-Phospho-D-ribosylaminoformimino)-1-(5-phosphoribosyl)-imidazole-4-carboxamide <=> N-(5'-Phospho-D-1'-ribulosylformimino)-5-amino-1-(5''-phospho-D-ribosyl)-4-imidazolecarboxamide (R04640, EC 5.3.1.16). Catalysed by phosphoribosylformimino-5-aminoimidazole carboxamide ribotide isomerase: hisA (C8J_1503).
(5) N-(5'-Phospho-D-1'-ribulosylformimino)-5-amino-1-(5''-phospho-D-ribosyl)-4-imidazolecarboxamide <=> D-erythro-1-(Imidazol-4-yl)glycerol 3-phosphate. N-(5'-Phospho-D-1'-ribulosylformimino)-5-amino-1-(5''-phospho-D-ribosyl)-4-imidazolecarboxamide + L-Glutamine <=> D-erythro-1-(Imidazol-4-yl)glycerol 3-phosphate + 1-(5'-Phosphoribosyl)-5-amino-4-imidazolecarboxamide + L-Glutamate (R04558, EC 4.3.2.10). Catalysed by imidazole glycerol-phosphate synthase subunit HisF: C8J_1248, hisF (C8J_1504); imidazole glycerol-phosphate synthase subunit HisH: hisH-1 (C8J_1249), hisH (C8J_1502).
(6) D-erythro-1-(Imidazol-4-yl)glycerol 3-phosphate <=> 3-(Imidazol-4-yl)-2-oxopropyl phosphate. D-erythro-1-(Imidazol-4-yl)glycerol 3-phosphate <=> 3-(Imidazol-4-yl)-2-oxopropyl phosphate + H2O (R03457, EC 4.2.1.19). Catalysed by imidazoleglycerol-phosphate dehydratase / histidinol-phosphatase: hisB (C8J_1501).
(7) 3-(Imidazol-4-yl)-2-oxopropyl phosphate <=> L-Histidinol phosphate. L-Histidinol phosphate + 2-Oxoglutarate <=> 3-(Imidazol-4-yl)-2-oxopropyl phosphate + L-Glutamate (R03243, EC 2.6.1.9). Catalysed by histidinol-phosphate aminotransferase: hisC (C8J_0294).
(8) L-Histidinol phosphate <=> L-Histidinol. L-Histidinol phosphate + H2O <=> L-Histidinol + Orthophosphate (R03013, EC 3.1.3.15). Catalysed by imidazoleglycerol-phosphate dehydratase / histidinol-phosphatase: hisB.
(9) L-Histidinol <=> L-Histidinal. L-Histidinol + NAD+ <=> L-Histidinal + NADH + H+ (R03012, EC 1.1.1.23). Catalysed by histidinol dehydrogenase: hisD (C8J_1500).
(10) L-Histidinal <=> L-Histidine. L-Histidinal + H2O + NAD+ <=> L-Histidine + NADH + H+ (R01163, EC 1.1.1.23). Catalysed by histidinol dehydrogenase: hisD.

Heme biosynthesis, plants and bacteria, glutamate => heme (module M00121, complete in this genome)
(1) L-Glutamate <=> L-Glutamyl-tRNA(Glu). tRNA(Glu) + L-Glutamate + ATP <=> L-Glutamyl-tRNA(Glu) + Diphosphate + AMP (R05578, EC 6.1.1.17). Catalysed by glutamyl-tRNA synthetase: gltX2 (C8J_1231).
(2) L-Glutamyl-tRNA(Glu) <=> (S)-4-Amino-5-oxopentanoate. L-Glutamyl-tRNA(Glu) + NADPH + H+ <=> (S)-4-Amino-5-oxopentanoate + tRNA(Glu) + NADP+ (R04109, EC 1.2.1.70). Catalysed by glutamyl-tRNA reductase: hemA (C8J_0503).
(3) (S)-4-Amino-5-oxopentanoate <=> 5-Aminolevulinate. 5-Aminolevulinate <=> (S)-4-Amino-5-oxopentanoate (R02272, EC 5.4.3.8). Catalysed by glutamate-1-semialdehyde 2,1-aminomutase: hemL (C8J_0800).
(4) 5-Aminolevulinate <=> Porphobilinogen. 2 5-Aminolevulinate <=> Porphobilinogen + 2 H2O (R00036, EC 4.2.1.24). Catalysed by porphobilinogen synthase: hemB (C8J_0932).
(5) Porphobilinogen <=> Hydroxymethylbilane. 4 Porphobilinogen + H2O <=> Hydroxymethylbilane + 4 Ammonia (R00084, EC 2.5.1.61). Catalysed by hydroxymethylbilane synthase: hemC (C8J_0506).
(6) Hydroxymethylbilane <=> Uroporphyrinogen III. Hydroxymethylbilane <=> Uroporphyrinogen III + H2O (R03165, EC 4.2.1.75). Catalysed by uroporphyrinogen-III synthase: C8J_1021.
(7) Uroporphyrinogen III <=> Coproporphyrinogen III. Uroporphyrinogen III <=> Coproporphyrinogen III + 4 CO2 (R03197, EC 4.1.1.37). Catalysed by uroporphyrinogen decarboxylase: hemE (C8J_1186).
(8) Coproporphyrinogen III <=> Protoporphyrinogen IX. Coproporphyrinogen III + 2 S-Adenosyl-L-methionine <=> Protoporphyrinogen IX + 2 CO2 + 2 L-Methionine + 2 5'-Deoxyadenosine (R06895, EC 1.3.98.3). Catalysed by oxygen-independent coproporphyrinogen III oxidase: hemN (C8J_0929).
(9) Protoporphyrinogen IX => Protoporphyrin. Protoporphyrinogen IX + 3 Acceptor <=> Protoporphyrin + 3 Reduced acceptor (R12605, EC 1.3.99.-). Catalysed by protoporphyrinogen IX oxidase: C8J_0338.
(10) Protoporphyrin <=> Heme. Protoporphyrin + Fe2+ <=> Heme + 2 H+ (R00310, EC 4.98.1.1). Catalysed by protoporphyrin/coproporphyrin ferrochelatase: hemH (C8J_0467).

Shikimate pathway, phosphoenolpyruvate + erythrose-4P => chorismate (module M00022, complete in this genome)
(1) Phosphoenolpyruvate + D-Erythrose 4-phosphate <=> 2-Dehydro-3-deoxy-D-arabino-heptonate 7-phosphate. Phosphoenolpyruvate + D-Erythrose 4-phosphate + H2O <=> 2-Dehydro-3-deoxy-D-arabino-heptonate 7-phosphate + Orthophosphate (R01826, EC 2.5.1.54). Catalysed by 3-deoxy-7-phosphoheptulonate synthase: C8J_0683.
(2) 2-Dehydro-3-deoxy-D-arabino-heptonate 7-phosphate <=> 3-Dehydroquinate. 2-Dehydro-3-deoxy-D-arabino-heptonate 7-phosphate <=> 3-Dehydroquinate + Orthophosphate (R03083, EC 4.2.3.4). Catalysed by 3-dehydroquinate synthase: aroB (C8J_0945).
(3) 3-Dehydroquinate <=> 3-Dehydroshikimate. 3-Dehydroquinate <=> 3-Dehydroshikimate + H2O (R03084, EC 4.2.1.10). Catalysed by 3-dehydroquinate dehydratase II: aroQ (C8J_0059).
(4) 3-Dehydroshikimate <=> Shikimate. Shikimate + NADP+ <=> 3-Dehydroshikimate + NADPH + H+ (R02413, EC 1.1.1.25). Catalysed by shikimate dehydrogenase: aroE (C8J_0380).
(5) Shikimate <=> Shikimate 3-phosphate. ATP + Shikimate <=> ADP + Shikimate 3-phosphate (R02412, EC 2.7.1.71). Catalysed by shikimate kinase: aroK (C8J_0362).
(6) Shikimate 3-phosphate <=> 5-O-(1-Carboxyvinyl)-3-phosphoshikimate. Phosphoenolpyruvate + Shikimate 3-phosphate <=> Orthophosphate + 5-O-(1-Carboxyvinyl)-3-phosphoshikimate (R03460, EC 2.5.1.19). Catalysed by 3-phosphoshikimate 1-carboxyvinyltransferase: aroA (C8J_0832).
(7) 5-O-(1-Carboxyvinyl)-3-phosphoshikimate <=> Chorismate. 5-O-(1-Carboxyvinyl)-3-phosphoshikimate <=> Chorismate + Orthophosphate (R01714, EC 4.2.3.5). Catalysed by chorismate synthase: aroC (C8J_1536).

Tryptophan biosynthesis, chorismate => tryptophan (module M00023, complete in this genome)
(1) Chorismate <=> Anthranilate. Chorismate + Ammonia <=> Anthranilate + Pyruvate + H2O (R00985, EC 4.1.3.27). Catalysed by anthranilate synthase component I: trpE (C8J_0322); anthranilate synthase/phosphoribosyltransferase: trpD (C8J_0323). Alternatively: Chorismate + L-Glutamine <=> Anthranilate + Pyruvate + L-Glutamate (R00986, EC 4.1.3.27). Catalysed by anthranilate synthase component I: trpE; anthranilate synthase/phosphoribosyltransferase: trpD.
(2) Anthranilate <=> N-(5-Phospho-D-ribosyl)anthranilate. N-(5-Phospho-D-ribosyl)anthranilate + Diphosphate <=> Anthranilate + 5-Phospho-alpha-D-ribose 1-diphosphate (R01073, EC 2.4.2.18). Catalysed by anthranilate synthase/phosphoribosyltransferase: trpD.
(3) N-(5-Phospho-D-ribosyl)anthranilate <=> 1-(2-Carboxyphenylamino)-1-deoxy-D-ribulose 5-phosphate (R03509, EC 5.3.1.24). Catalysed by phosphoribosylanthranilate isomerase: trpF (C8J_0324).
(4) 1-(2-Carboxyphenylamino)-1-deoxy-D-ribulose 5-phosphate <=> Indoleglycerol phosphate. 1-(2-Carboxyphenylamino)-1-deoxy-D-ribulose 5-phosphate <=> Indoleglycerol phosphate + CO2 + H2O (R03508, EC 4.1.1.48). Catalysed by indole-3-glycerol phosphate synthase: trpC (C8J_0460).
(5) Indoleglycerol phosphate <=> L-Tryptophan. L-Serine + Indoleglycerol phosphate <=> L-Tryptophan + D-Glyceraldehyde 3-phosphate + H2O (R02722, EC 4.2.1.20). Catalysed by tryptophan synthase alpha chain: trpA (C8J_0326); tryptophan synthase beta chain: trpB (C8J_0325).

Threonine biosynthesis, aspartate => homoserine => threonine (module M00018, complete in this genome)
(1) L-Aspartate <=> 4-Phospho-L-aspartate. ATP + L-Aspartate <=> ADP + 4-Phospho-L-aspartate (R00480, EC 2.7.2.4). Catalysed by aspartate kinase: C8J_0544.
(2) 4-Phospho-L-aspartate <=> L-Aspartate 4-semialdehyde. L-Aspartate 4-semialdehyde + Orthophosphate + NADP+ <=> 4-Phospho-L-aspartate + NADPH + H+ (R02291, EC 1.2.1.11). Catalysed by aspartate-semialdehyde dehydrogenase: asd (C8J_0960).
(3) L-Aspartate 4-semialdehyde <=> L-Homoserine. L-Homoserine + NAD+ <=> L-Aspartate 4-semialdehyde + NADH + H+ (R01773, EC 1.1.1.3). Catalysed by homoserine dehydrogenase: hom (C8J_0146). Alternatively: L-Homoserine + NADP+ <=> L-Aspartate 4-semialdehyde + NADPH + H+ (R01775, EC 1.1.1.3). Catalysed by homoserine dehydrogenase: hom.
(4) L-Homoserine <=> O-Phospho-L-homoserine. ATP + L-Homoserine <=> ADP + O-Phospho-L-homoserine (R01771, EC 2.7.1.39). Catalysed by homoserine kinase: thrB (C8J_0127).
(5) O-Phospho-L-homoserine <=> L-Threonine. O-Phospho-L-homoserine + H2O <=> L-Threonine + Orthophosphate (R01466, EC 4.2.3.1). Catalysed by threonine synthase: thrC (C8J_0763).

Leucine biosynthesis, 2-oxoisovalerate => 2-oxoisocaproate (module M00432, complete in this genome)
(1) 3-Methyl-2-oxobutanoic acid + Acetyl-CoA <=> alpha-Isopropylmalate. alpha-Isopropylmalate + CoA <=> Acetyl-CoA + 3-Methyl-2-oxobutanoic acid + H2O (R01213, EC 2.3.3.13). Catalysed by 2-isopropylmalate synthase: C8J_0505, leuA (C8J_1625).
(2) alpha-Isopropylmalate <=> (2R,3S)-3-Isopropylmalate. alpha-Isopropylmalate <=> 2-Isopropylmaleate + H2O (R03968, EC 4.2.1.33). Catalysed by 3-isopropylmalate/(R)-2-methylmalate dehydratase large subunit: leuC (C8J_1623); 3-isopropylmalate/(R)-2-methylmalate dehydratase small subunit: leuD (C8J_1622). Then: (2R,3S)-3-Isopropylmalate <=> 2-Isopropylmaleate + H2O (R04001, EC 4.2.1.33). Catalysed by 3-isopropylmalate/(R)-2-methylmalate dehydratase large subunit: leuC; 3-isopropylmalate/(R)-2-methylmalate dehydratase small subunit: leuD.
(3) (2R,3S)-3-Isopropylmalate => 4-Methyl-2-oxopentanoate. (2R,3S)-3-Isopropylmalate + NAD+ <=> (2S)-2-Isopropyl-3-oxosuccinate + NADH + H+ (R04426, EC 1.1.1.85). Catalysed by 3-isopropylmalate dehydrogenase: leuB (C8J_1624). Then: 4-Methyl-2-oxopentanoate + CO2 <=> (2S)-2-Isopropyl-3-oxosuccinate (R01652). Non-enzymatic.

Cysteine biosynthesis, serine => cysteine (module M00021, complete in this genome)
(1) L-Serine <=> O-Acetyl-L-serine. L-Serine + Acetyl-CoA <=> O-Acetyl-L-serine + CoA (R00586, EC 2.3.1.30). Catalysed by serine O-acetyltransferase: cysE (C8J_0714).
(2) O-Acetyl-L-serine + Hydrogen sulfide <=> L-Cysteine. O-Acetyl-L-serine + Hydrogen sulfide <=> L-Cysteine + Acetate (R00897, EC 2.5.1.47). Catalysed by cysteine synthase: cysM (C8J_0848).

Riboflavin biosynthesis, plants and bacteria, GTP => riboflavin/FMN/FAD (module M00125, partly present)
(1) GTP <=> 2,5-Diamino-6-(5-phospho-D-ribosylamino)pyrimidin-4(3H)-one. GTP + 4 H2O <=> Formate + 2,5-Diamino-6-(5-phospho-D-ribosylamino)pyrimidin-4(3H)-one + 2 Orthophosphate (R00425, EC 3.5.4.25). Catalysed by GTP cyclohydrolase II: ribA (C8J_0933); 3,4-dihydroxy 2-butanone 4-phosphate synthase / GTP cyclohydrolase II: ribB (C8J_0534).
(2) 2,5-Diamino-6-(5-phospho-D-ribosylamino)pyrimidin-4(3H)-one <=> 5-Amino-6-(5'-phosphoribosylamino)uracil. 2,5-Diamino-6-(5-phospho-D-ribosylamino)pyrimidin-4(3H)-one + H2O <=> 5-Amino-6-(5'-phosphoribosylamino)uracil + Ammonia (R03459, EC 3.5.4.26). Catalysed by diaminohydroxyphosphoribosylaminopyrimidine deaminase / 5-amino-6-(5-phosphoribosylamino)uracil reductase: ribD (C8J_1524).
(3) 5-Amino-6-(5'-phosphoribosylamino)uracil <=> 5-Amino-6-(5'-phospho-D-ribitylamino)uracil. 5-Amino-6-(5'-phospho-D-ribitylamino)uracil + NADP+ <=> 5-Amino-6-(5'-phosphoribosylamino)uracil + NADPH + H+ (R03458, EC 1.1.1.193). Catalysed by diaminohydroxyphosphoribosylaminopyrimidine deaminase / 5-amino-6-(5-phosphoribosylamino)uracil reductase: ribD.
(4) 5-Amino-6-(5'-phospho-D-ribitylamino)uracil <=> 5-Amino-6-(1-D-ribitylamino)uracil. Reaction R07280. No gene is listed for this step.
(5) New starting compound: D-Ribulose 5-phosphate <=> L-3,4-Dihydroxybutan-2-one 4-phosphate. D-Ribulose 5-phosphate <=> L-3,4-Dihydroxybutan-2-one 4-phosphate + Formate (R07281, EC 4.1.99.12). Catalysed by 3,4-dihydroxy 2-butanone 4-phosphate synthase / GTP cyclohydrolase II: ribB.
(6) 5-Amino-6-(1-D-ribitylamino)uracil + L-3,4-Dihydroxybutan-2-one 4-phosphate <=> 6,7-Dimethyl-8-(D-ribityl)lumazine. 5-Amino-6-(1-D-ribitylamino)uracil + L-3,4-Dihydroxybutan-2-one 4-phosphate <=> 6,7-Dimethyl-8-(D-ribityl)lumazine + 2 H2O + Orthophosphate (R04457, EC 2.5.1.78). Catalysed by 6,7-dimethyl-8-ribityllumazine synthase: ribH (C8J_0358).
(7) 6,7-Dimethyl-8-(D-ribityl)lumazine <=> Riboflavin. 2 6,7-Dimethyl-8-(D-ribityl)lumazine <=> Riboflavin + 5-Amino-6-(1-D-ribitylamino)uracil (R00066, EC 2.5.1.9). Catalysed by riboflavin synthase: ribE (C8J_1161).
(8) Riboflavin <=> FMN. ATP + Riboflavin <=> ADP + FMN (R00549, EC 2.7.1.26). Catalysed by riboflavin kinase / FMN adenylyltransferase: ribF (C8J_0551).
(9) FMN <=> FAD. ATP + FMN <=> Diphosphate + FAD (R00161, EC 2.7.7.2). Catalysed by riboflavin kinase / FMN adenylyltransferase: ribF.

C5 isoprenoid biosynthesis, non-mevalonate pathway (module M00096, partly present)
(1) D-Glyceraldehyde 3-phosphate + Pyruvate <=> 1-Deoxy-D-xylulose 5-phosphate. Pyruvate + D-Glyceraldehyde 3-phosphate <=> 1-Deoxy-D-xylulose 5-phosphate + CO2 (R05636, EC 2.2.1.7). Catalysed by 1-deoxy-D-xylulose-5-phosphate synthase: dxs (C8J_0298).
(2) 1-Deoxy-D-xylulose 5-phosphate <=> 2-C-Methyl-D-erythritol 4-phosphate. 2-C-Methyl-D-erythritol 4-phosphate + NADP+ <=> 1-Deoxy-D-xylulose 5-phosphate + NADPH + H+ (R05688, EC 1.1.1.267). Catalysed by 1-deoxy-D-xylulose-5-phosphate reductoisomerase: dxr (C8J_1262).
(3) 2-C-Methyl-D-erythritol 4-phosphate <=> 4-(Cytidine 5'-diphospho)-2-C-methyl-D-erythritol. 2-C-Methyl-D-erythritol 4-phosphate + CTP <=> 4-(Cytidine 5'-diphospho)-2-C-methyl-D-erythritol + Diphosphate (R05633, EC 2.7.7.60). Catalysed by 2-C-methyl-D-erythritol 4-phosphate cytidylyltransferase / 2-C-methyl-D-erythritol 2,4-cyclodiphosphate synthase: C8J_1508.
(4) 4-(Cytidine 5'-diphospho)-2-C-methyl-D-erythritol <=> 2-Phospho-4-(cytidine 5'-diphospho)-2-C-methyl-D-erythritol. 4-(Cytidine 5'-diphospho)-2-C-methyl-D-erythritol + ATP <=> 2-Phospho-4-(cytidine 5'-diphospho)-2-C-methyl-D-erythritol + ADP (R05634, EC 2.7.1.148). Catalysed by 4-diphosphocytidyl-2-C-methyl-D-erythritol kinase: C8J_1045.
(5) 2-Phospho-4-(cytidine 5'-diphospho)-2-C-methyl-D-erythritol <=> 2-C-Methyl-D-erythritol 2,4-cyclodiphosphate. 2-Phospho-4-(cytidine 5'-diphospho)-2-C-methyl-D-erythritol <=> 2-C-Methyl-D-erythritol 2,4-cyclodiphosphate + CMP (R05637, EC 4.6.1.12). Catalysed by 2-C-methyl-D-erythritol 4-phosphate cytidylyltransferase / 2-C-methyl-D-erythritol 2,4-cyclodiphosphate synthase: C8J_1508.
(6) 2-C-Methyl-D-erythritol 2,4-cyclodiphosphate <=> 1-Hydroxy-2-methyl-2-butenyl 4-diphosphate. 2-C-Methyl-D-erythritol 2,4-cyclodiphosphate + 2 Reduced ferredoxin <=> 1-Hydroxy-2-methyl-2-butenyl 4-diphosphate + H2O + 2 Oxidized ferredoxin (R08689, EC 1.17.7.1). Catalysed by (E)-4-hydroxy-3-methylbut-2-enyl-diphosphate synthase: ispG (C8J_0654). Alternatively: 1-Hydroxy-2-methyl-2-butenyl 4-diphosphate + H2O + Oxidized flavodoxin <=> 2-C-Methyl-D-erythritol 2,4-cyclodiphosphate + Reduced flavodoxin (R10859, EC 1.17.7.3). Catalysed by (E)-4-hydroxy-3-methylbut-2-enyl-diphosphate synthase: ispG.
(7) 1-Hydroxy-2-methyl-2-butenyl 4-diphosphate <=> Isopentenyl diphosphate. 1-Hydroxy-2-methyl-2-butenyl 4-diphosphate + 2 Reduced ferredoxin + 2 H+ <=> Isopentenyl diphosphate + 2 Oxidized ferredoxin + H2O (R05884, EC 1.17.7.4). Catalysed by 4-hydroxy-3-methylbut-2-en-1-yl diphosphate reductase: lytB (C8J_0831).
(8) Isopentenyl diphosphate <=> Dimethylallyl diphosphate. Reaction R01123. No gene is listed for this step.

Lysine biosynthesis, DAP aminotransferase pathway, aspartate => lysine (module M00527, partly present)
(1) L-Aspartate <=> 4-Phospho-L-aspartate. Reaction R00480 (C8J_0544), as in step 1 of module M00018.
(2) 4-Phospho-L-aspartate <=> L-Aspartate 4-semialdehyde. Reaction R02291 (asd), as in step 2 of module M00018.
(3) L-Aspartate 4-semialdehyde <=> (2S,4S)-4-Hydroxy-2,3,4,5-tetrahydrodipicolinate. L-Aspartate 4-semialdehyde + Pyruvate <=> (2S,4S)-4-Hydroxy-2,3,4,5-tetrahydrodipicolinate + H2O (R10147, EC 4.3.3.7). Catalysed by 4-hydroxy-tetrahydrodipicolinate synthase: dapA (C8J_0757).
(4) (2S,4S)-4-Hydroxy-2,3,4,5-tetrahydrodipicolinate <=> 2,3,4,5-Tetrahydrodipicolinate. 2,3,4,5-Tetrahydrodipicolinate + NAD+ + H2O <=> (2S,4S)-4-Hydroxy-2,3,4,5-tetrahydrodipicolinate + NADH + H+ (R04198, EC 1.17.1.8). Catalysed by 4-hydroxy-tetrahydrodipicolinate reductase: dapB (C8J_0186). Alternatively: 2,3,4,5-Tetrahydrodipicolinate + NADP+ + H2O <=> (2S,4S)-4-Hydroxy-2,3,4,5-tetrahydrodipicolinate + NADPH + H+ (R04199, EC 1.17.1.8). Catalysed by 4-hydroxy-tetrahydrodipicolinate reductase: dapB.
(5) 2,3,4,5-Tetrahydrodipicolinate <=> LL-2,6-Diaminoheptanedioate. Reaction R07613. No gene is listed for this step.
(6) LL-2,6-Diaminoheptanedioate <=> meso-2,6-Diaminoheptanedioate (R02735, EC 5.1.1.7). Catalysed by diaminopimelate epimerase: dapF (C8J_1430).
(7) meso-2,6-Diaminoheptanedioate <=> L-Lysine. meso-2,6-Diaminoheptanedioate <=> L-Lysine + CO2 (R00451, EC 4.1.1.20). Catalysed by diaminopimelate decarboxylase: lysA (C8J_0291).

Ornithine-ammonia cycle (module M00978, partly present)
(1) Ammonia <=> L-Glutamine. ATP + L-Glutamate + Ammonia <=> ADP + Orthophosphate + L-Glutamine (R00253, EC 6.3.1.2). Catalysed by glutamine synthetase: glnA (C8J_0666).
(2) L-Glutamine <=> Carbamoyl phosphate. 2 ATP + L-Glutamine + HCO3- + H2O <=> 2 ADP + Orthophosphate + L-Glutamate + Carbamoyl phosphate (R00575, EC 6.3.5.5). Catalysed by carbamoyl-phosphate synthase large subunit: carB (C8J_0255); carbamoyl-phosphate synthase small subunit: carA (C8J_1399).
(3) Carbamoyl phosphate <=> L-Citrulline. Carbamoyl phosphate + L-Ornithine <=> Orthophosphate + L-Citrulline (R01398, EC 2.1.3.3). Catalysed by ornithine carbamoyltransferase: argF (C8J_0931).
(4) L-Citrulline <=> N-(L-Arginino)succinate. ATP + L-Citrulline + L-Aspartate <=> AMP + Diphosphate + N-(L-Arginino)succinate (R01954, EC 6.3.4.5). Catalysed by argininosuccinate synthase: argG (C8J_0621).
(5) N-(L-Arginino)succinate <=> L-Arginine. N-(L-Arginino)succinate <=> Fumarate + L-Arginine (R01086, EC 4.3.2.1). Catalysed by argininosuccinate lyase: argH (C8J_0868).
(6) L-Arginine <=> CO2 + Ammonia. Reaction R13308. No gene is listed for this step.

Glyoxylate cycle (module M00012, partly present)
(1) Acetyl-CoA + Oxaloacetate <=> Citrate. Citrate + CoA <=> Acetyl-CoA + H2O + Oxaloacetate (R00351, EC 2.3.3.1). Catalysed by citrate synthase: gltA (C8J_1580).
(2) Citrate <=> cis-Aconitate. Citrate <=> cis-Aconitate + H2O (R01325, EC 4.2.1.3). Catalysed by aconitate hydratase 2 / 2-methylisocitrate dehydratase: acnB (C8J_0782).
(3) cis-Aconitate <=> Isocitrate. Isocitrate <=> cis-Aconitate + H2O (R01900, EC 4.2.1.3). Catalysed by aconitate hydratase 2 / 2-methylisocitrate dehydratase: acnB.
(4) Isocitrate <=> Glyoxylate. Reaction R00479. No gene is listed for this step.
(5) Acetyl-CoA + Glyoxylate => (S)-Malate. Reaction R00472 or R00473 then R10612. No gene is listed for this step.
(6) (S)-Malate <=> Oxaloacetate. (S)-Malate + NAD+ <=> Oxaloacetate + NADH + H+ (R00342, EC 1.1.1.37). Catalysed by malate dehydrogenase: mdh (C8J_0493).

Pantothenate biosynthesis, valine/L-aspartate => pantothenate (module M00119, partly present)
(1) L-Valine <=> 3-Methyl-2-oxobutanoic acid. Reaction R01214 (ilvE), as in step 5 of module M00019.
(2) 3-Methyl-2-oxobutanoic acid <=> 2-Dehydropantoate. 5,10-Methylenetetrahydrofolate + 3-Methyl-2-oxobutanoic acid + H2O <=> Tetrahydrofolate + 2-Dehydropantoate (R01226, EC 2.1.2.11). Catalysed by 3-methyl-2-oxobutanoate hydroxymethyltransferase: panB (C8J_0275).
(3) 2-Dehydropantoate <=> (R)-Pantoate. Reaction R02472. No gene is listed for this step.
(4) New starting compound: L-Aspartate <=> beta-Alanine. L-Aspartate <=> beta-Alanine + CO2 (R00489, EC 4.1.1.11). Catalysed by aspartate 1-decarboxylase: panD (C8J_0273).
(5) (R)-Pantoate + beta-Alanine <=> Pantothenate. ATP + (R)-Pantoate + beta-Alanine <=> AMP + Diphosphate + Pantothenate (R02473, EC 6.3.2.1). Catalysed by pantoate--beta-alanine ligase: panC (C8J_0274).

C10-C20 isoprenoid biosynthesis, bacteria (module M00364, partly present)
(1) Dimethylallyl diphosphate + Isopentenyl diphosphate <=> Geranyl diphosphate. Dimethylallyl diphosphate + Isopentenyl diphosphate <=> Diphosphate + Geranyl diphosphate (R01658, EC 2.5.1.1). Catalysed by farnesyl diphosphate synthase: ispA (C8J_1546).
(2) Geranyl diphosphate + Isopentenyl diphosphate <=> trans,trans-Farnesyl diphosphate. Geranyl diphosphate + Isopentenyl diphosphate <=> Diphosphate + trans,trans-Farnesyl diphosphate (R02003, EC 2.5.1.10). Catalysed by farnesyl diphosphate synthase: ispA.
(3) trans,trans-Farnesyl diphosphate + Isopentenyl diphosphate <=> Geranylgeranyl diphosphate. trans,trans-Farnesyl diphosphate + Isopentenyl diphosphate <=> Diphosphate + Geranylgeranyl diphosphate (R02061, EC 2.5.1.29). Catalysed by geranylgeranyl diphosphate synthase, type II: ispA.

dTDP-L-Rha biosynthesis, Glc-1P => dTDP-L-Rha (module M00793, partly present)
(1) D-Glucose 1-phosphate <=> dTDP-glucose. dTTP + D-Glucose 1-phosphate <=> Diphosphate + dTDP-glucose (R02328, EC 2.7.7.24). Catalysed by glucose-1-phosphate thymidylyltransferase: C8J_1076.
(2) dTDP-glucose <=> dTDP-4-oxo-6-deoxy-D-glucose. dTDP-glucose <=> dTDP-4-oxo-6-deoxy-D-glucose + H2O (R06513, EC 4.2.1.46). Catalysed by dTDP-glucose 4,6-dehydratase: C8J_1077.
(3) dTDP-4-oxo-6-deoxy-D-glucose <=> dTDP-4-dehydro-beta-L-rhamnose. Reaction R06514. No gene is listed for this step.
(4) dTDP-4-dehydro-beta-L-rhamnose <=> dTDP-L-rhamnose. Reaction R02777. No gene is listed for this step.

Further reactions
- trans-Anhydromevalonate 5-phosphate <=> Isopentenyl phosphate. trans-Anhydromevalonate 5-phosphate <=> Isopentenyl phosphate + CO2 (R12895, EC 4.1.1.126). Catalysed by flavin prenyltransferase: C8J_0719.
- 2-Phosphoglycolate <=> Glycolate. 2-Phosphoglycolate + H2O <=> Glycolate + Orthophosphate (R01334, EC 3.1.3.18). Catalysed by phosphoglycolate phosphatase: C8J_1176, C8J_1382, C8J_1590.
- Glycolate + Oxygen <=> Glyoxylate + Hydrogen peroxide (R00475, EC 1.1.3.15). Catalysed by glycolate dehydrogenase FAD-linked subunit: glcD (C8J_1156); glycolate dehydrogenase iron-sulfur subunit: C8J_0928.
- Hydrogen peroxide <=> Oxygen. 2 Hydrogen peroxide <=> Oxygen + 2 H2O (R00009, EC 1.11.1.6). Catalysed by catalase: katA (C8J_1303).
- Glycine <=> L-Serine. 5,10-Methylenetetrahydrofolate + Glycine + H2O <=> Tetrahydrofolate + L-Serine (R00945, EC 2.1.2.1). Catalysed by glycine hydroxymethyltransferase: glyA (C8J_0377).
- Demethylmenaquinol <=> Menaquinol. Demethylmenaquinol + S-Adenosyl-L-methionine <=> Menaquinol + S-Adenosyl-L-homocysteine (R09736, EC 2.1.1.163). Catalysed by demethylmenaquinone methyltransferase / 2-methoxy-6-polyprenyl-1,4-benzoquinol methylase: ubiE (C8J_0301).
- 4-Hydroxybenzoate + all-trans-Polyprenyl diphosphate <=> 4-Hydroxy-3-polyprenylbenzoate. all-trans-Polyprenyl diphosphate + 4-Hydroxybenzoate <=> 4-Hydroxy-3-polyprenylbenzoate + Diphosphate (R05000, EC 2.5.1.39). Catalysed by 4-hydroxybenzoate polyprenyltransferase: C8J_0161.
- 4-Hydroxy-3-polyprenylbenzoate <=> 2-Polyprenylphenol. 2-Polyprenylphenol + CO2 <=> 4-Hydroxy-3-polyprenylbenzoate (R04985, EC 4.1.1.98). Catalysed by 4-hydroxy-3-polyprenylbenzoate decarboxylase: C8J_0507; flavin prenyltransferase: C8J_0719.
- 2-Methoxy-6-all-trans-polyprenyl-1,4-benzoquinol <=> 5-Methoxy-2-methyl-3-(all-trans-polyprenyl)benzene-1,4-diol. S-Adenosyl-L-methionine + 2-Methoxy-6-all-trans-polyprenyl-1,4-benzoquinol <=> S-Adenosyl-L-homocysteine + 5-Methoxy-2-methyl-3-(all-trans-polyprenyl)benzene-1,4-diol (R09737, EC 2.1.1.201). Catalysed by demethylmenaquinone methyltransferase / 2-methoxy-6-polyprenyl-1,4-benzoquinol methylase: ubiE.
- D-Mannose 6-phosphate <=> D-Mannose 1-phosphate (R01818, EC 5.4.2.8). Catalysed by phosphomannomutase / phosphoglucomutase: algC (C8J_1321).
- Anthraniloyl-CoA <=> 2-Methylquinolin-4-ol. Anthraniloyl-CoA + 2 Malonyl-CoA <=> 2-Methylquinolin-4-ol + 3 CO2 + 3 CoA (R12049, EC 2.3.1.-). Catalysed by acyl carrier protein: acpP (C8J_0416).
- Indoleglycerol phosphate <=> Indole. Indoleglycerol phosphate <=> Indole + D-Glyceraldehyde 3-phosphate (R02340, EC 4.2.1.20). Catalysed by tryptophan synthase alpha chain: trpA; tryptophan synthase beta chain: trpB.
- L-Methionine <=> S-Adenosyl-L-methionine. Orthophosphate + Diphosphate + S-Adenosyl-L-methionine <=> ATP + L-Methionine + H2O (R00177, EC 2.5.1.6). Catalysed by S-adenosylmethionine synthetase: metK (C8J_1037).
- Phosphoenolpyruvate <=> 3-Phosphonopyruvate (R00661, EC 5.4.2.9). Catalysed by phosphoenolpyruvate phosphomutase: C8J_1331.
- 3-Phosphonopyruvate <=> Phosphonoacetaldehyde. 3-Phosphonopyruvate <=> Phosphonoacetaldehyde + CO2 (R04053, EC 4.1.1.82). Catalysed by phosphonopyruvate decarboxylase: C8J_1330.
